Pathway: Metabolic pathways - Klebsiella pneumoniae subsp. pneumoniae KPNIH31 (part 10 of 12)
KEGG pathway kpy01100
Organism: Klebsiella pneumoniae subsp. pneumoniae KPNIH31 (Prokaryotes > Bacteria > Enterobacteria > Klebsiella)
The steps and any description are KEGG's general ones. This genome's genes are matched to them by orthology.

Further reactions:
  1,3-Diaminopropane <=> 3-Aminopropanal. 1,3-Diaminopropane + Oxygen + H2O <=> 3-Aminopropanal + Ammonia + Hydrogen peroxide (R03139, EC 1.4.3.21). Catalysed by primary-amine oxidase: tynA.
  (S)-4-Hydroxymandelonitrile <=> Dhurrin. Dhurrin + H2O <=> (S)-4-Hydroxymandelonitrile + beta-D-Glucose (R10035, EC 3.2.1.21). Catalysed by beta-glucosidase: KPNIH31_17285.
  Galactosylceramide <=> Sulfatide. Sulfatide + H2O <=> Galactosylceramide + Sulfate (R04856, EC 3.1.6.1). Catalysed by arylsulfatase: KPNIH31_06845.
  Reduced FMN <=> FMN. Reduced FMN + NADP+ <=> FMN + NADPH + H+ (R05706, EC 1.5.1.38). Catalysed by FMN reductase: KPNIH31_09160.
  Reduced FMN <=> Prenylated FMNH2. Dimethylallyl phosphate + Reduced FMN <=> Prenylated FMNH2 + Orthophosphate (R11225, EC 2.5.1.129). Catalysed by flavin prenyltransferase: KPNIH31_17970, KPNIH31_20190.
  2-Hydroxyhepta-2,4-dienedioate <=> 2,4-Dihydroxyhept-2-enedioate. 2-Hydroxyhepta-2,4-dienedioate + H2O <=> 2,4-Dihydroxyhept-2-enedioate (R06897, EC 4.2.1.-). Catalysed by 2-oxo-hept-3-ene-1,7-dioate hydratase: KPNIH31_04670.
  2-Oxohept-3-enedioate <=> 2,4-Dihydroxyhept-2-enedioate. 2-Oxohept-3-enedioate + H2O <=> 2,4-Dihydroxyhept-2-enedioate (R04132, EC 4.2.1.-). Catalysed by 2-oxo-hept-3-ene-1,7-dioate hydratase: KPNIH31_04670.
  L-Ribulose 5-phosphate <=> L-Ribulose. ATP + L-Ribulose <=> ADP + L-Ribulose 5-phosphate (R02439, EC 2.7.1.16). Catalysed by L-ribulokinase: KPNIH31_03895.
  S-(Hydroxymethyl)glutathione <=> S-Formylglutathione. S-(Hydroxymethyl)glutathione + NAD+ <=> S-Formylglutathione + NADH + H+ (R06983, EC 1.1.1.284). Catalysed by S-(hydroxymethyl)glutathione dehydrogenase / alcohol dehydrogenase: KPNIH31_13965.
  S-Formylglutathione <=> Formate. S-Formylglutathione + H2O <=> Formate + Glutathione (R00527, EC 3.1.2.12). Catalysed by S-formylglutathione hydrolase: KPNIH31_17400.
  Molybdoenzyme molybdenum cofactor <=> Guanylyl molybdenum cofactor. Molybdoenzyme molybdenum cofactor + GTP <=> Guanylyl molybdenum cofactor + Diphosphate (R11581, EC 2.7.7.77). Catalysed by molybdenum cofactor guanylyltransferase: mobA (KPNIH31_00100).
  Ureidoacrylate <=> Aminoacrylate. Ureidoacrylate + H2O <=> Aminoacrylate + Carbamate (R09980, EC 3.5.1.110). Catalysed by ureidoacrylate peracid hydrolase: KPNIH31_09460.
  Dopamine <=> 3,4-Dihydroxyphenylacetaldehyde. Dopamine + H2O + Oxygen <=> 3,4-Dihydroxyphenylacetaldehyde + Ammonia + Hydrogen peroxide (R04300, EC 1.4.3.21). Catalysed by primary-amine oxidase: tynA.
  5-Oxoproline <=> L-Glutamate. ATP + 5-Oxoproline + 2 H2O <=> ADP + Orthophosphate + L-Glutamate (R00251, EC 3.5.2.9). Catalysed by 5-oxoprolinase (ATP-hydrolysing) subunit A: KPNIH31_07885; 5-oxoprolinase (ATP-hydrolysing) subunit B: KPNIH31_07875; 5-oxoprolinase (ATP-hydrolysing) subunit C: KPNIH31_07880.
  Propanoate <=> Propanoyl-CoA. ATP + Propanoate + CoA <=> AMP + Diphosphate + Propanoyl-CoA (R00925, EC 6.2.1.1). Catalysed by acetyl-CoA synthetase: KPNIH31_01765.
  Propanoate <=> Propanoyl-CoA. Acetyl-CoA + Propanoate <=> Acetate + Propanoyl-CoA (R00928, EC 2.8.3.1). Catalysed by propionate CoA-transferase: KPNIH31_12665.
  Propanoate <=> Propanoyl phosphate. ATP + Propanoate <=> ADP + Propanoyl phosphate (R01353, EC 2.7.2.1, 2.7.2.15). Catalysed by acetate kinase: KPNIH31_17890; propionate kinase: KPNIH31_15840; propionate kinase: KPNIH31_20820.
  D-Tagatose 6-phosphate <=> D-Tagatose 1,6-bisphosphate. D-Tagatose 6-phosphate + ATP <=> D-Tagatose 1,6-bisphosphate + ADP (R03236, EC 2.7.1.11). Catalysed by 6-phosphofructokinase 1: KPNIH31_00240, KPNIH31_00395; 6-phosphofructokinase 2: KPNIH31_15325.
  D-Tagatose 6-phosphate <=> D-Tagatose 1,6-bisphosphate. CTP + D-Tagatose 6-phosphate <=> CDP + D-Tagatose 1,6-bisphosphate (R03237, EC 2.7.1.11). Catalysed by 6-phosphofructokinase 1: KPNIH31_00240, KPNIH31_00395; 6-phosphofructokinase 2: KPNIH31_15325.
  D-Tagatose 6-phosphate <=> D-Tagatose 1,6-bisphosphate. UTP + D-Tagatose 6-phosphate <=> UDP + D-Tagatose 1,6-bisphosphate (R03238, EC 2.7.1.11). Catalysed by 6-phosphofructokinase 1: KPNIH31_00240, KPNIH31_00395; 6-phosphofructokinase 2: KPNIH31_15325.
  D-Tagatose 6-phosphate <=> D-Tagatose 1,6-bisphosphate. ITP + D-Tagatose 6-phosphate <=> IDP + D-Tagatose 1,6-bisphosphate (R03239, EC 2.7.1.11). Catalysed by 6-phosphofructokinase 1: KPNIH31_00240, KPNIH31_00395; 6-phosphofructokinase 2: KPNIH31_15325.
  myo-Inositol 4-phosphate <=> myo-Inositol. myo-Inositol 4-phosphate + H2O <=> myo-Inositol + Orthophosphate (R01186, EC 3.1.3.25). Catalysed by myo-inositol-1(or 4)-monophosphatase: KPNIH31_01635, KPNIH31_07400, KPNIH31_19085.
  Glycerone <=> Glycerone phosphate. Phosphoenolpyruvate + Glycerone <=> Pyruvate + Glycerone phosphate (R01012, EC 2.7.1.121). Catalysed by phosphoenolpyruvate---glycerone phosphotransferase subunit DhaK: KPNIH31_18215, KPNIH31_22495; phosphoenolpyruvate---glycerone phosphotransferase subunit DhaL: KPNIH31_18220, KPNIH31_22500; phosphoenolpyruvate---glycerone phosphotransferase subunit DhaM: KPNIH31_22505.
  Glycerone <=> Glycerol. Glycerol + NAD+ <=> Glycerone + NADH + H+ (R01034, EC 1.1.1.6). Catalysed by glycerol dehydrogenase: gldA (KPNIH31_00490), gldA (KPNIH31_22485).
  4-Aminobutyraldehyde <=> 4-Aminobutanoate. 4-Aminobutyraldehyde + NAD+ + H2O <=> 4-Aminobutanoate + NADH + H+ (R02549, EC 1.2.1.19). Catalysed by aminobutyraldehyde dehydrogenase: KPNIH31_13815.
  N-Methylputrescine <=> 1-Methylpyrrolinium. N-Methylputrescine + Oxygen + H+ <=> 1-Methylpyrrolinium + Hydrogen peroxide + Ammonia (R04027, EC 1.4.3.21). Catalysed by primary-amine oxidase: tynA.
  Putrescine <=> N-Acetylputrescine. Acetyl-CoA + Putrescine <=> CoA + N-Acetylputrescine (R01154, EC 2.3.1.57). Catalysed by diamine N-acetyltransferase: KPNIH31_12010.
  Putrescine <=> 4-Aminobutyraldehyde. Putrescine + 2-Oxoglutarate <=> 4-Aminobutyraldehyde + L-Glutamate (R01155, EC 2.6.1.82). Catalysed by putrescine aminotransferase: KPNIH31_22530.
  3,4-Dihydroxymandelaldehyde <=> 3,4-Dihydroxyphenylethyleneglycol. 3,4-Dihydroxyphenylethyleneglycol + NAD+ <=> 3,4-Dihydroxymandelaldehyde + NADH + H+ (R04880, EC 1.1.1.1). Catalysed by S-(hydroxymethyl)glutathione dehydrogenase / alcohol dehydrogenase: KPNIH31_13965; acetaldehyde dehydrogenase / alcohol dehydrogenase: KPNIH31_15425; alcohol dehydrogenase, propanol-preferring: adhP; alcohol dehydrogenase: KPNIH31_00310.
  Creatinine <=> N-Methylhydantoin. Creatinine + H2O <=> N-Methylhydantoin + Ammonia (R02922, EC 3.5.4.21). Catalysed by cytosine/creatinine deaminase: KPNIH31_07410, KPNIH31_23770.
  L-Glutamate 5-semialdehyde <=> L-Glutamate. L-Glutamate 5-semialdehyde + NAD+ + H2O <=> L-Glutamate + NADH + H+ (R00245, EC 1.2.1.88). Catalysed by RHH-type transcriptional regulator, proline utilization regulon repressor / proline dehydrogenase / delta 1-pyrroline-5-carboxylate dehydrogenase: putA.
  3'-Phosphoadenylyl sulfate <=> Adenylyl sulfate. 3'-Phosphoadenylyl sulfate + H2O <=> Adenylyl sulfate + Orthophosphate (R00508, EC 3.1.3.7). Catalysed by 3'(2'), 5'-bisphosphate nucleotidase: KPNIH31_02490.
  Parapyruvate <=> Pyruvate. Parapyruvate <=> 2 Pyruvate (R00008, EC 4.1.3.17). Catalysed by 4-hydroxy-4-methyl-2-oxoglutarate aldolase: KPNIH31_25375.
  Galactitol <=> Galactitol 1-phosphate. Galactitol + Protein N(pi)-phospho-L-histidine <=> Galactitol 1-phosphate + Protein histidine (R05570, EC 2.7.1.200). Catalysed by galactitol PTS system EIIC component: gatC (KPNIH31_02835).
  D-Galactose <=> D-Tagatose (R13545, EC 5.3.1.4). Catalysed by L-arabinose isomerase: KPNIH31_03900.
  Lactose <=> alpha-D-Glucose + D-Galactose. Lactose + H2O <=> alpha-D-Glucose + D-Galactose (R01678, EC 3.2.1.23). Catalysed by beta-galactosidase: lacZ (KPNIH31_12175).
  Raffinose <=> Sucrose. Raffinose + H2O <=> D-Galactose + Sucrose (R01103, EC 3.2.1.22). Catalysed by alpha-galactosidase: KPNIH31_01920; alpha-galactosidase: KPNIH31_00295.
  Raffinose <=> Melibiose. Raffinose + H2O <=> Melibiose + D-Fructose (R02410, EC 3.2.1.26). Catalysed by beta-fructofuranosidase: KPNIH31_06740, KPNIH31_21025.
  Melibiose <=> D-Glucose. Melibiose + H2O <=> D-Galactose + D-Glucose (R01101, EC 3.2.1.22). Catalysed by alpha-galactosidase: KPNIH31_01920; alpha-galactosidase: KPNIH31_00295.
  Stachyose <=> D-Gal alpha 1->6D-Gal alpha 1->6D-Glucose. Stachyose + H2O <=> D-Gal alpha 1->6D-Gal alpha 1->6D-Glucose + D-Fructose (R03635, EC 3.2.1.26). Catalysed by beta-fructofuranosidase: KPNIH31_06740, KPNIH31_21025.
  D-Gal alpha 1->6D-Gal alpha 1->6D-Glucose <=> D-Galactose. D-Gal alpha 1->6D-Gal alpha 1->6D-Glucose + H2O <=> D-Galactose + Melibiose (R05549, EC 3.2.1.22). Catalysed by alpha-galactosidase: KPNIH31_01920; alpha-galactosidase: KPNIH31_00295.
  Raffinose <=> Stachyose. Stachyose + H2O <=> Raffinose + D-Galactose (R03634, EC 3.2.1.22). Catalysed by alpha-galactosidase: KPNIH31_01920; alpha-galactosidase: KPNIH31_00295.
  sn-Glycerol 3-phosphate <=> Glycerone phosphate. sn-Glycerol 3-phosphate + NAD+ <=> Glycerone phosphate + NADH + H+ (R00842, EC 1.1.1.94). Catalysed by glycerol-3-phosphate dehydrogenase (NAD(P)+): KPNIH31_24825.
  sn-Glycerol 3-phosphate <=> Glycerone phosphate. sn-Glycerol 3-phosphate + NADP+ <=> Glycerone phosphate + NADPH + H+ (R00844, EC 1.1.1.94). Catalysed by glycerol-3-phosphate dehydrogenase (NAD(P)+): KPNIH31_24825.
  sn-Glycerol 3-phosphate <=> Glycerol. ATP + Glycerol <=> ADP + sn-Glycerol 3-phosphate (R00847, EC 2.7.1.30). Catalysed by glycerol kinase: KPNIH31_07205, glpK (KPNIH31_25130).
  sn-Glycerol 3-phosphate <=> Glycerone phosphate. sn-Glycerol 3-phosphate + FAD <=> Glycerone phosphate + FADH2 (R00848, EC 1.1.5.3). Catalysed by glycerol-3-phosphate dehydrogenase: KPNIH31_17685, glpD (KPNIH31_23985); glycerol-3-phosphate dehydrogenase subunit B: KPNIH31_17690; glycerol-3-phosphate dehydrogenase subunit C: glpC (KPNIH31_17695).
  sn-Glycerol 3-phosphate <=> 1-Acyl-sn-glycerol 3-phosphate. Acyl phosphate + sn-Glycerol 3-phosphate <=> 1-Acyl-sn-glycerol 3-phosphate + Orthophosphate (R12241, EC 2.3.1.275). Catalysed by acyl phosphate:glycerol-3-phosphate acyltransferase: KPNIH31_22045.
  1-Organyl-2-lyso-sn-glycero-3-phosphocholine <=> 1-Radyl-2-acyl-sn-glycero-3-phosphocholine. 1-Radyl-2-acyl-sn-glycero-3-phosphocholine + H2O <=> 1-Organyl-2-lyso-sn-glycero-3-phosphocholine + Carboxylate (R07387, EC 3.1.1.4). Catalysed by phospholipase A1/A2: KPNIH31_00880.
  1,2-Diacyl-sn-glycerol <=> Phosphatidate. ATP + 1,2-Diacyl-sn-glycerol <=> ADP + Phosphatidate (R02240, EC 2.7.1.107). Catalysed by diacylglycerol kinase (ATP): KPNIH31_01465.
  N-Acetyl-D-glucosamine 6-phosphate <=> D-Glucosamine 6-phosphate. N-Acetyl-D-glucosamine 6-phosphate + H2O <=> D-Glucosamine 6-phosphate + Acetate (R02059, EC 3.5.1.25). Catalysed by N-acetylglucosamine-6-phosphate deacetylase: nagA (KPNIH31_07755).
  N-Acetyl-D-glucosamine 6-phosphate <=> N-Acetyl-D-mannosamine 6-phosphate (R02087, EC 5.1.3.9). Catalysed by N-acylglucosamine-6-phosphate 2-epimerase: KPNIH31_23120.
  N-Acetyl-D-glucosamine 6-phosphate <=> N-Acetylmuramic acid 6-phosphate. (R)-Lactate + N-Acetyl-D-glucosamine 6-phosphate <=> N-Acetylmuramic acid 6-phosphate + H2O (R08555, EC 4.2.1.126). Catalysed by N-acetylmuramic acid 6-phosphate etherase: KPNIH31_11850, murQ (KPNIH31_25345).
  3-(Methylthio)propanoate <=> 1,2-Dihydroxy-5-(methylthio)pent-1-en-3-one. 1,2-Dihydroxy-5-(methylthio)pent-1-en-3-one + Oxygen <=> 3-(Methylthio)propanoate + Formate + CO (R07363, EC 1.13.11.53). Catalysed by 1,2-dihydroxy-3-keto-5-methylthiopentene dioxygenase: KPNIH31_07470.
  Phytic acid <=> Inositol 1,2,3,5,6-pentakisphosphate. Phytic acid + H2O <=> Inositol 1,2,3,5,6-pentakisphosphate + Orthophosphate (R03372, EC 3.1.3.26). Catalysed by 4-phytase / acid phosphatase: KPNIH31_07390.
  Lactosylceramide <=> Globotriaosylceramide. H2O + Globotriaosylceramide <=> D-Galactose + Lactosylceramide (R05961, EC 3.2.1.22). Catalysed by alpha-galactosidase: KPNIH31_01920; alpha-galactosidase: KPNIH31_00295.
  4-(4-Deoxy-alpha-D-gluc-4-enuronosyl)-D-galacturonate <=> 5-Dehydro-4-deoxy-D-glucuronate. 4-(4-Deoxy-alpha-D-gluc-4-enuronosyl)-D-galacturonate <=> 2 5-Dehydro-4-deoxy-D-glucuronate (R04382, EC 4.2.2.6). Catalysed by oligogalacturonide lyase: KPNIH31_21060.
  Digalacturonate <=> 4-Deoxy-L-threo-hex-4-enopyranuronate. Digalacturonate <=> 4-Deoxy-L-threo-hex-4-enopyranuronate + D-Galacturonate (R13198, EC 4.2.2.6). Catalysed by oligogalacturonide lyase: KPNIH31_21060.
  4-Deoxy-L-threo-hex-4-enopyranuronate <=> 5-Dehydro-4-deoxy-D-glucuronate (R13196, EC 4.2.99.25). Catalysed by unsaturated pyranuronate lyase: KPNIH31_20995.
  Ethanolamine <=> Acetaldehyde. Ethanolamine <=> Acetaldehyde + Ammonia (R00749, EC 4.3.1.7). Catalysed by ethanolamine ammonia-lyase large subunit: KPNIH31_05615, KPNIH31_18690; ethanolamine ammonia-lyase small subunit: KPNIH31_05610, KPNIH31_18685; ethanolamine utilization protein EutA: eutA (KPNIH31_18695).
  CDP-diacylglycerol <=> Phosphatidylglycerophosphate. CDP-diacylglycerol + sn-Glycerol 3-phosphate <=> CMP + Phosphatidylglycerophosphate (R01801, EC 2.7.8.5). Catalysed by CDP-diacylglycerol---glycerol-3-phosphate 3-phosphatidyltransferase: KPNIH31_16480.
  Phosphatidylglycerophosphate <=> Phosphatidylglycerol. Phosphatidylglycerophosphate + H2O <=> Phosphatidylglycerol + Orthophosphate (R02029, EC 3.1.3.27). Catalysed by phosphatidylglycerophosphatase A: KPNIH31_05945; phosphatidylglycerophosphatase B: KPNIH31_10755.
  Cardiolipin <=> Phosphatidylglycerol. 2 Phosphatidylglycerol <=> Cardiolipin + Glycerol (R07390, EC 2.7.8.-). Catalysed by cardiolipin synthase A/B: KPNIH31_08355, cls (KPNIH31_15370).
  D-Glucose 6-phosphate <=> D-Glucose. ATP + D-Glucose <=> ADP + D-Glucose 6-phosphate (R00299, EC 2.7.1.2). Catalysed by glucokinase: glk.
  D-Glucose 6-phosphate <=> D-Fructose 6-phosphate (R00771, EC 5.3.1.9). Catalysed by glucose-6-phosphate isomerase: pgi.
  D-Ornithine <=> Putrescine. D-Ornithine <=> Putrescine + CO2 (R12304, EC 4.1.1.116). Catalysed by D-ornithine/D-lysine decarboxylase: KPNIH31_17990.
  Lactosylceramide <=> Glucosylceramide. Lactosylceramide + H2O <=> Glucosylceramide + D-Galactose (R03355, EC 3.2.1.23). Catalysed by beta-galactosidase: lacZ.
  Glutathione <=> Cys-Gly. Glutathione + H2O <=> Cys-Gly + L-Glutamate (R00494, EC 3.4.19.13). Catalysed by gamma-glutamyltranspeptidase / glutathione hydrolase: ggt (KPNIH31_24070).
  Cys-Gly <=> Glycine + L-Cysteine. Cys-Gly + H2O <=> L-Cysteine + Glycine (R00899, EC 3.4.11.1, 3.4.11.2, 3.4.11.23, 3.4.13.-). Catalysed by leucyl aminopeptidase: KPNIH31_05295; aminopeptidase N: pepN (KPNIH31_09135); dipeptidase D: KPNIH31_02900; PepB aminopeptidase: KPNIH31_19035.
  Glutathione <=> (5-L-Glutamyl)-L-amino acid. Glutathione + L-Amino acid <=> Cys-Gly + (5-L-Glutamyl)-L-amino acid (R01262, EC 2.3.2.2). Catalysed by gamma-glutamyltranspeptidase / glutathione hydrolase: ggt.
  Glutathione <=> R-S-Glutathione. RX + Glutathione <=> Halide + R-S-Glutathione (R03522, EC 2.5.1.18). Catalysed by glutathione S-transferase: KPNIH31_01690, KPNIH31_02840, KPNIH31_08640, KPNIH31_14070, KPNIH31_17910, KPNIH31_24375.
  R-S-Glutathione <=> R-S-Cysteinylglycine. R-S-Glutathione + H2O <=> R-S-Cysteinylglycine + L-Glutamate (R03916, EC 2.3.2.2). Catalysed by gamma-glutamyltranspeptidase / glutathione hydrolase: ggt.
  R-S-Cysteinylglycine <=> S-Substituted L-cysteine. R-S-Cysteinylglycine + H2O <=> S-Substituted L-cysteine + Glycine (R04951, EC 3.4.11.1, 3.4.11.2, 3.4.11.23, 3.4.13.-). Catalysed by leucyl aminopeptidase: KPNIH31_05295; aminopeptidase N: pepN; dipeptidase D: KPNIH31_02900; PepB aminopeptidase: KPNIH31_19035.
  Glutathione disulfide <=> Glutathione. 2 Glutathione + NADP+ <=> Glutathione disulfide + NADPH + H+ (R00115, EC 1.8.1.7). Catalysed by glutathione reductase (NADPH): KPNIH31_24370.
  Glutathione <=> 5-Oxoproline + Cys-Gly. Glutathione <=> Cys-Gly + 5-Oxoproline (R11861, EC 4.3.2.7). Catalysed by glutathione-specific gamma-glutamylcyclotransferase: KPNIH31_15580.
  Glutathione disulfide <=> Glutathione. Hydrogen peroxide + 2 Glutathione <=> Glutathione disulfide + 2 H2O (R00274, EC 1.11.1.9). Catalysed by glutathione peroxidase: KPNIH31_10280, btuE (KPNIH31_14920).
  L-Fucose <=> L-Fuculose (R03163, EC 5.3.1.25, 5.3.1.3). Catalysed by L-fucose/D-arabinose isomerase: fucI (KPNIH31_20545).
  L-Fuculose <=> L-Fuculose 1-phosphate. ATP + L-Fuculose <=> ADP + L-Fuculose 1-phosphate (R03241, EC 2.7.1.51). Catalysed by L-fuculokinase: KPNIH31_20550.
  L-Fuculose 1-phosphate <=> Glycerone phosphate. L-Fuculose 1-phosphate <=> Glycerone phosphate + (S)-Lactaldehyde (R02262, EC 4.1.2.17). Catalysed by L-fuculose-phosphate aldolase: KPNIH31_20530.
  Nitroalkane <=> Nitrite. Ethylnitronate + Oxygen + Reduced FMN <=> Acetaldehyde + Nitrite + FMN + H2O (R00025, EC 1.13.12.16). Catalysed by nitronate monooxygenase: KPNIH31_12425.
  Pyridoxal <=> Pyridoxal phosphate. Pyridoxal phosphate + H2O <=> Pyridoxal + Orthophosphate (R00173, EC 3.1.3.74). Catalysed by pyridoxal phosphatase: KPNIH31_08135; sugar-phosphatase / pyridoxal phosphatase: KPNIH31_00910.
  (R)-Malate <=> Pyruvate. (R)-Malate + NAD+ <=> Pyruvate + CO2 + NADH + H+ (R00215, EC 1.1.1.83). Catalysed by tartrate dehydrogenase/decarboxylase / D-malate dehydrogenase: KPNIH31_09345.
  (R,R)-Tartaric acid <=> Oxaloacetate. (R,R)-Tartaric acid <=> Oxaloacetate + H2O (R00339, EC 4.2.1.32). Catalysed by L(+)-tartrate dehydratase alpha subunit: KPNIH31_23190; L(+)-tartrate dehydratase beta subunit: KPNIH31_23185.
  4-Carboxy-4-hydroxy-2-oxoadipate <=> Oxaloacetate. 4-Carboxy-4-hydroxy-2-oxoadipate <=> Oxaloacetate + Pyruvate (R00350, EC 4.1.3.17). Catalysed by 4-hydroxy-4-methyl-2-oxoglutarate aldolase: KPNIH31_25375.
  4-Hydroxy-2-oxoglutarate <=> Glyoxylate. 4-Hydroxy-2-oxoglutarate <=> Pyruvate + Glyoxylate (R00470, EC 4.1.3.42). Catalysed by 2-dehydro-3-deoxyphosphogluconate aldolase / (4S)-4-hydroxy-2-oxoglutarate aldolase: KPNIH31_16240.
  L-Asparagine <=> L-Aspartate. ATP + L-Aspartate + Ammonia <=> AMP + Diphosphate + L-Asparagine (R00483, EC 6.3.1.1). Catalysed by aspartate--ammonia ligase: KPNIH31_00015.
  L-Asparagine <=> L-Aspartate. L-Asparagine + H2O <=> L-Aspartate + Ammonia (R00485, EC 3.5.1.1). Catalysed by L-asparaginase: KPNIH31_10140, ansA (KPNIH31_10345); L-asparaginase / beta-aspartyl-peptidase: KPNIH31_08595.
  L-Asparagine <=> L-Aspartate. ATP + L-Aspartate + L-Glutamine + H2O <=> AMP + Diphosphate + L-Asparagine + L-Glutamate (R00578, EC 6.3.5.4). Catalysed by asparagine synthase (glutamine-hydrolysing): asnB (KPNIH31_07740).
  ITP <=> IDP. ITP + H2O <=> IDP + Orthophosphate (R00719, EC 3.6.1.73). Catalysed by inosine/xanthosine triphosphatase: yjjX (KPNIH31_04280).
  ITP <=> IMP. ITP + H2O <=> IMP + Diphosphate (R00720, EC 3.6.1.66). Catalysed by XTP/dITP diphosphohydrolase: KPNIH31_21705; nucleoside triphosphate diphosphatase: mazG.
  ITP <=> IDP. ATP + IDP <=> ADP + ITP (R00722, EC 2.7.4.6). Catalysed by nucleoside-diphosphate kinase: KPNIH31_19005.
  Ethanol <=> Acetaldehyde. Ethanol + NADP+ <=> Acetaldehyde + NADPH + H+ (R00746, EC 1.1.1.2). Catalysed by alcohol/geraniol dehydrogenase (NADP+): KPNIH31_05195; alcohol dehydrogenase (NADP+): KPNIH31_25235.
  Ethanol <=> Acetaldehyde. Ethanol + NAD+ <=> Acetaldehyde + NADH + H+ (R00754, EC 1.1.1.1). Catalysed by S-(hydroxymethyl)glutathione dehydrogenase / alcohol dehydrogenase: KPNIH31_13965; alcohol dehydrogenase: KPNIH31_18705; acetaldehyde dehydrogenase / alcohol dehydrogenase: KPNIH31_15425; alcohol dehydrogenase, propanol-preferring: adhP; alcohol dehydrogenase: KPNIH31_00310.
  Maltose 6'-phosphate <=> D-Glucose 6-phosphate. H2O + Maltose 6'-phosphate <=> D-Glucose + D-Glucose 6-phosphate (R00838, EC 3.2.1.122). Catalysed by maltose-6'-phosphate glucosidase: KPNIH31_12600, KPNIH31_25565.
  Mannitol <=> D-Fructose. Mannitol + NAD+ <=> D-Fructose + NADH + H+ (R00868, EC 1.1.1.11). Catalysed by D-arabinitol 4-dehydrogenase: KPNIH31_17150.
  D-Ribose <=> D-Ribose 5-phosphate. ATP + D-Ribose <=> ADP + D-Ribose 5-phosphate (R01051, EC 2.7.1.15). Catalysed by ribokinase: KPNIH31_00055, KPNIH31_12685.
  ADP-ribose <=> D-Ribose 5-phosphate. ADP-ribose + H2O <=> AMP + D-Ribose 5-phosphate (R01054, EC 3.6.1.13, 3.6.1.-). Catalysed by ADP-ribose diphosphatase: nudF (KPNIH31_21960), KPNIH31_25250; ADP compounds hydrolase: nudE (KPNIH31_23860).
  Butanal <=> Butanoyl-CoA. Butanal + CoA + NAD+ <=> Butanoyl-CoA + NADH + H+ (R01172, EC 1.2.1.10). Catalysed by acetaldehyde dehydrogenase / alcohol dehydrogenase: KPNIH31_15425; acetaldehyde dehydrogenase: KPNIH31_14640.
  2-Oxosuccinamate <=> Oxaloacetate. 2-Oxosuccinamate + H2O <=> Oxaloacetate + Ammonia (R00348, EC 3.5.1.3). Catalysed by omega-amidase: KPNIH31_02980.
  Phenyllactate <=> Phenylpyruvate. Phenyllactate + NAD+ <=> Phenylpyruvate + NADH + H+ (R01370, EC 1.1.1.237). Catalysed by hydroxycarboxylate dehydrogenase B: KPNIH31_14490.
  Phenyllactate <=> Phenylpyruvate. Phenyllactate + NADP+ <=> Phenylpyruvate + NADPH + H+ (R01371, EC 1.1.1.237). Catalysed by hydroxycarboxylate dehydrogenase B: KPNIH31_14490.
  Acyl-[acyl-carrier protein] <=> trans-2,3-Dehydroacyl-[acyl-carrier protein]. Acyl-[acyl-carrier protein] + NADP+ <=> trans-2,3-Dehydroacyl-[acyl-carrier protein] + NADPH + H+ (R01404, EC 1.3.1.10). Catalysed by enoyl-[acyl-carrier protein] reductase I: KPNIH31_10815.
  5-Methylcytosine <=> Thymine. 5-Methylcytosine + H2O <=> Thymine + Ammonia (R01411, EC 3.5.4.1). Catalysed by cytosine/creatinine deaminase: KPNIH31_07410, KPNIH31_23770.
  1,4-beta-D-Xylan <=> D-Xylose. D-Xylose + 1,4-beta-D-Xylan <=> 1,4-beta-D-Xylan + H2O (R01433, EC 3.2.1.37). Catalysed by xylan 1,4-beta-xylosidase: KPNIH31_05045.
  D-Xylose <=> D-Xylulose (R01432, EC 5.3.1.5). Catalysed by xylose isomerase: KPNIH31_05035, KPNIH31_24705.
  Cob(I)alamin <=> Cobamide coenzyme. ATP + Cob(I)alamin <=> Triphosphate + Cobamide coenzyme (R01492, EC 2.5.1.154, 2.5.1.17). Catalysed by cob(I)alamin adenosyltransferase: KPNIH31_22475; ethanolamine utilization cobalamin adenosyltransferase: KPNIH31_18735; cob(I)alamin adenosyltransferase: KPNIH31_10695.
  Deoxycytidine <=> dCMP. dCMP + H2O <=> Deoxycytidine + Orthophosphate (R01664, EC 3.1.3.5, 3.1.3.89, 3.1.3.-). Catalysed by 5'-nucleotidase: KPNIH31_07745; 5'/3'-nucleotidase: surE; 5'-deoxynucleotidase: KPNIH31_17865; pyrimidine 5'-nucleotidase: KPNIH31_04375; 5'-nucleotidase / UDP-sugar diphosphatase: ushA.
  Pyridoxal <=> Pyridoxine. Pyridoxine + NADP+ <=> Pyridoxal + NADPH + H+ (R01708, EC 1.1.1.65). Catalysed by pyridoxine 4-dehydrogenase: KPNIH31_21090.
  Pyridoxal <=> Pyridoxamine. Pyridoxamine + H2O + Oxygen <=> Pyridoxal + Ammonia + Hydrogen peroxide (R01710, EC 1.4.3.5). Catalysed by pyridoxamine 5'-phosphate oxidase: KPNIH31_14085.
  Pyridoxal <=> Pyridoxine. Pyridoxine + Oxygen <=> Pyridoxal + Hydrogen peroxide (R01711, EC 1.4.3.5). Catalysed by pyridoxamine 5'-phosphate oxidase: KPNIH31_14085.
  (R)-S-Lactoylglutathione <=> (R)-Lactate. (R)-S-Lactoylglutathione + H2O <=> Glutathione + (R)-Lactate (R01736, EC 3.1.2.6). Catalysed by hydroxyacylglutathione hydrolase: KPNIH31_03015, KPNIH31_09080.
  2-Keto-D-gluconic acid <=> D-Gluconic acid. D-Gluconic acid + NADP+ <=> 2-Keto-D-gluconic acid + NADPH + H+ (R01739, EC 1.1.1.215). Catalysed by glyoxylate/hydroxypyruvate/2-ketogluconate reductase: KPNIH31_24635.
  2-Keto-D-gluconic acid <=> D-Gluconic acid. D-Gluconic acid + FAD <=> 2-Keto-D-gluconic acid + FADH2 (R01741, EC 1.1.99.3). Catalysed by gluconate 2-dehydrogenase alpha chain: KPNIH31_14455; gluconate 2-dehydrogenase gamma chain: KPNIH31_14460; gluconate 2-dehydrogenase (acceptor) , cytochrome c subunit: KPNIH31_14450.
  O-Acetyl-L-homoserine <=> L-Homoserine. Acetyl-CoA + L-Homoserine <=> CoA + O-Acetyl-L-homoserine (R01776, EC 2.3.1.31). Catalysed by homoserine O-succinyltransferase/O-acetyltransferase: KPNIH31_01285.
  Quinate <=> 3-Dehydroquinate. Quinate + PQQ <=> PQQH2 + 3-Dehydroquinate (R01873, EC 1.1.5.8). Catalysed by quinate dehydrogenase (quinone): KPNIH31_13960.
  Glutathionylspermidine <=> Spermidine + Glutathione. ATP + Glutathione + Spermidine <=> ADP + Orthophosphate + Glutathionylspermidine (R01917, EC 6.3.1.8). Catalysed by glutathionylspermidine amidase/synthetase: KPNIH31_21800.
  Glutathionylspermidine <=> Spermidine + Glutathione. Glutathionylspermidine + H2O <=> Glutathione + Spermidine (R01918, EC 3.5.1.78). Catalysed by glutathionylspermidine amidase/synthetase: KPNIH31_21800.
  O-Acetyl-L-homoserine <=> L-Homocysteine. O-Acetyl-L-homoserine + Thiosulfate + Thioredoxin + H+ <=> L-Homocysteine + Sulfite + Thioredoxin disulfide + Acetate (R02026). Catalysed by cystathionine gamma-synthase: KPNIH31_00450.
  Mannitol <=> D-Mannitol 1-phosphate. D-Mannitol 1-phosphate + H2O <=> Mannitol + Orthophosphate (R02167, EC 3.1.3.22). Catalysed by mannitol-1-/sugar-/sorbitol-6-phosphatase: KPNIH31_17875; mannitol-1-/sugar-/sorbitol-6-/2-deoxyglucose-6-phosphatase: KPNIH31_10550, KPNIH31_17135.
  D-Mannitol 1-phosphate <=> D-Fructose 6-phosphate. D-Mannitol 1-phosphate + NAD+ <=> D-Fructose 6-phosphate + NADH + H+ (R00758, EC 1.1.1.17). Catalysed by mannitol-1-phosphate 5-dehydrogenase: KPNIH31_18225, KPNIH31_24780.
  (S)-Lactaldehyde <=> (S)-Lactate. (S)-Lactaldehyde + NAD+ + H2O <=> (S)-Lactate + NADH + H+ (R01446, EC 1.2.1.22). Catalysed by lactaldehyde dehydrogenase / glycolaldehyde dehydrogenase: KPNIH31_11570.
  (S)-Lactaldehyde <=> Methylglyoxal. (S)-Lactaldehyde + NAD+ <=> Methylglyoxal + NADH + H+ (R10715, EC 1.1.1.6). Catalysed by glycerol dehydrogenase: gldA.
  Arachidonate <=> Phosphatidylcholine. Phosphatidylcholine + H2O <=> 1-Acyl-sn-glycero-3-phosphocholine + Arachidonate (R01317, EC 3.1.1.4). Catalysed by phospholipase A1/A2: KPNIH31_00880.
  Nicotinamide-beta-riboside <=> Nicotinamide. Nicotinamide-beta-riboside + Orthophosphate <=> Nicotinamide + alpha-D-Ribose 1-phosphate (R02294, EC 2.4.2.1). Catalysed by purine-nucleoside phosphorylase: deoD.
  Nicotinamide-beta-riboside <=> Nicotinamide D-ribonucleotide. Nicotinamide D-ribonucleotide + H2O <=> Nicotinamide-beta-riboside + Orthophosphate (R02323, EC 3.1.3.5). Catalysed by 5'-nucleotidase: KPNIH31_07745; 5'/3'-nucleotidase: surE; 5'-nucleotidase / UDP-sugar diphosphatase: ushA.
  Nicotinamide D-ribonucleotide <=> NAD+. NAD+ + H2O <=> AMP + Nicotinamide D-ribonucleotide (R00103, EC 3.6.1.22, 3.6.1.9). Catalysed by NAD+ diphosphatase: nudC; nucleoside triphosphate diphosphatase: mazG.
  Nicotinamide D-ribonucleotide <=> NAD+. ATP + Nicotinamide D-ribonucleotide <=> Diphosphate + NAD+ (R00137, EC 2.7.7.1, 2.7.7.18). Catalysed by nicotinate-nucleotide adenylyltransferase: KPNIH31_07615; HTH-type transcriptional regulator, transcriptional repressor of NAD biosynthesis genes: KPNIH31_04300.
  Nicotinamide D-ribonucleotide <=> Nicotinate D-ribonucleotide. Nicotinamide D-ribonucleotide + H2O <=> Nicotinate D-ribonucleotide + Ammonia (R02322, EC 3.5.1.42). Catalysed by nicotinamide-nucleotide amidase: KPNIH31_19850.
  Nicotinamide-beta-riboside <=> Nicotinamide D-ribonucleotide. ATP + Nicotinamide-beta-riboside <=> ADP + Nicotinamide D-ribonucleotide (R02324, EC 2.7.1.22). Catalysed by HTH-type transcriptional regulator, transcriptional repressor of NAD biosynthesis genes: KPNIH31_04300.
  Propane-1,2-diol <=> Propanal. Propane-1,2-diol <=> Propanal + H2O (R02376, EC 4.2.1.28). Catalysed by propanediol dehydratase large subunit: pduC (KPNIH31_20735); propanediol dehydratase medium subunit: pduD (KPNIH31_20740); propanediol dehydratase small subunit: pduE (KPNIH31_20745).
  Propane-1-ol <=> Propanal. Propane-1-ol + NAD+ <=> Propanal + NADH + H+ (R02377, EC 1.1.1.202). Catalysed by 1,3-propanediol dehydrogenase: KPNIH31_22465; 1-propanol dehydrogenase: KPNIH31_20795.
  L-Rhamnose <=> L-Rhamnulose (R02437, EC 5.3.1.14). Catalysed by L-rhamnose isomerase: KPNIH31_00340.
